One subsystem of SRR22360830_bin.16 (ParkinsonLab/Chicken_microbiome), a genome-scale metabolic model of an organism or community that the file does not name: 13 reactions and 3 genes.

1. (3R)-3-Hydroxypalmitoyl-[acyl-carrier-protein]:NADP+ oxidoreductase, EC 1.1.1.100
   NADP + R-3-hydroxypalmitoyl-acyl-carrierprotein- <=> H+ + NADPH + 3-oxohexadecanoyl-acp  (cytosol)
   Genes: k141_39678_353_1099

2. (3R)-3-Hydroxyhexanoyl-[acyl-carrier-protein]:NADP+ oxidoreductase, EC 1.1.1.100
   NADP + D-3-Hydroxyhexanoyl-[acp] <=> H+ + NADPH + 3-Oxohexanoyl-[acp]  (cytosol)
   Genes: k141_39678_353_1099

3. (3R)-3-Hydroxydecanoyl-[acyl-carrier-protein]:NADP+ oxidoreductase, EC 1.1.1.100
   H+ + NADPH + 3-oxodecanoyl-acp => NADP + (R)-3-Hydroxydecanoyl-[acyl-carrier protein]  (cytosol)
   Genes: k141_39678_353_1099

4. (3R)-3-Hydroxybutanoyl-[acyl-carrier protein]:NADP+ oxidoreductase, EC 1.1.1.100
   NADP + (R)-3-Hydroxybutanoyl-[acyl-carrier protein] <=> H+ + NADPH + Acetoacetyl-ACP  (cytosol)
   Genes: k141_39678_353_1099

5. (3R)-3-Hydroxydodecanoyl-[acyl-carrier-protein]:NADP+ oxidoreductase, EC 1.1.1.100
   NADP + D-3-Hydroxydodecanoyl-[acp] <=> H+ + NADPH + 3-oxododecanoyl-acp  (cytosol)
   Genes: k141_39678_353_1099

6. (3R)-3-Hydroxyoctanoyl-[acyl-carrier-protein]:NADP+ oxidoreductase, EC 1.1.1.100
   NADP + (R)-3-Hydroxyoctanoyl-[acyl-carrier protein] <=> H+ + NADPH + 3-oxooctanoyl-acp  (cytosol)
   Genes: k141_39678_353_1099

7. (3R)-3-Hydroxytetradecanoyl-[acyl-carrier-protein]:NADP+ oxidoreductase, EC 1.1.1.100
   NADP + HMA <=> H+ + NADPH + 3-oxotetradecanoyl-acp  (cytosol)
   Genes: k141_39678_353_1099

8. Dodecanoyl-[acyl-carrier-protein] hydrolase, EC 3.1.2.21
   H2O + Dodecanoyl-ACP => H+ + ddca + ACP  (cytosol)
   Genes: k141_25292_15514_13952 or k141_27911_1515_25

9. 3-oxoacyl-[acyl-carrier-protein] reductase (n-C12:1), EC 1.1.1.100
   H+ + NADPH + 3-oxo-cis-dodec-5-enoyl-[acyl-carrier protein] <=> NADP + (R)-3-hydroxy-cis-dodec-5-enoyl-[acyl-carrier protein]  (cytosol)
   Genes: k141_39678_353_1099

10. 3-oxoacyl-[acyl-carrier-protein] reductase (n-C14:1), EC 1.1.1.100
   H+ + NADPH + 3-oxo-cis-myristol-7-eoyl-[acyl-carrier protein] <=> NADP + (R)-3-hydroxy-cis-myristol-7-eoyl-[acyl-carrier protein]  (cytosol)
   Genes: k141_39678_353_1099

11. 3-oxoacyl-[acyl-carrier-protein] reductase (n-C16:1), EC 1.1.1.100
   H+ + NADPH + 3-oxo-cis-palm-9-eoyl-[acyl-carrier protein] <=> NADP + (R)-3-hydroxy-cis-palm-9-eoyl-[acyl-carrier protein]  (cytosol)
   Genes: k141_39678_353_1099

12. 3-oxoacyl-[acyl-carrier-protein] reductase (n-C18:0), EC 1.1.1.100
   H+ + NADPH + 3-Oxooctadecanoyl-[acyl-carrier protein] <=> NADP + R-3-Hydroxyoctadecanoyl-acyl-carrierprotein-  (cytosol)
   Genes: k141_39678_353_1099

13. 3-oxoacyl-[acyl-carrier-protein] reductase (n-C18:1), EC 1.1.1.100
   H+ + NADPH + 3-oxo-cis-vacc-11-enoyl-[acyl-carrier protein] <=> NADP + (R)-3-hydroxy-cis-vacc-11-enoyl-[acyl-carrier protein]  (cytosol)
   Genes: k141_39678_353_1099

Genes: k141_39678_353_1099, k141_25292_15514_13952, k141_27911_1515_25

Subsystem: palmitoleate biosynthesis I (from (5Z)-dodec-5-enoate)